Microbial metabolism in diverse environments - Streptomyces cyaneofuscatus (part 2 of 2)
KEGG pathway scye01120
Organism: Streptomyces cyaneofuscatus (Prokaryotes > Bacteria > Actinomycetota > Streptomyces)
Derived from the reference map by orthology, which does not show that the pathway is active here.

[Further reactions]
L-Glutamate <=> L-Glutamine. 2 L-Glutamate + NADP+ <=> L-Glutamine + 2-Oxoglutarate + NADPH + H+ (R00114, EC 1.4.1.13). Catalysed by glutamate synthase (NADPH) large chain: gltB; glutamate synthase (NADPH) small chain: R2B67_28420.
L-Glutamate <=> 2-Oxoglutarate. L-Glutamate + NAD+ + H2O <=> 2-Oxoglutarate + Ammonia + NADH + H+ (R00243, EC 1.4.1.2). Catalysed by glutamate dehydrogenase: R2B67_22805.
2-Oxoglutarate <=> Succinyl-CoA. 2-Oxoglutarate + CoA + NAD+ <=> Succinyl-CoA + CO2 + NADH + H+ (R08549, EC 1.2.1.105). Catalysed by dihydrolipoyl dehydrogenase: lpdA; multifunctional 2-oxoglutarate metabolism enzyme: R2B67_10100.
L-Glutamate <=> 4-Aminobutanoate. L-Glutamate <=> 4-Aminobutanoate + CO2 (R00261, EC 4.1.1.15). Catalysed by glutamate decarboxylase: R2B67_20155.
4-Aminobutanoate <=> Succinate semialdehyde. 4-Aminobutanoate + 2-Oxoglutarate <=> Succinate semialdehyde + L-Glutamate (R01648, EC 2.6.1.19). Catalysed by 4-aminobutyrate aminotransferase: R2B67_00085, R2B67_04810; 4-aminobutyrate aminotransferase / (S)-3-amino-2-methylpropionate transaminase / 5-aminovalerate transaminase: gabT.
L-Glutamate <=> L-Glutamyl-tRNA(Glu). tRNA(Glu) + L-Glutamate + ATP <=> L-Glutamyl-tRNA(Glu) + Diphosphate + AMP (R05578, EC 6.1.1.17). Catalysed by glutamyl-tRNA synthetase: gltX (R2B67_08450).
L-Glutamyl-tRNA(Glu) <=> (S)-4-Amino-5-oxopentanoate. L-Glutamyl-tRNA(Glu) + NADPH + H+ <=> (S)-4-Amino-5-oxopentanoate + tRNA(Glu) + NADP+ (R04109, EC 1.2.1.70). Catalysed by glutamyl-tRNA reductase: R2B67_20575.
(S)-4-Amino-5-oxopentanoate <=> 5-Aminolevulinate. 5-Aminolevulinate <=> (S)-4-Amino-5-oxopentanoate (R02272, EC 5.4.3.8). Catalysed by glutamate-1-semialdehyde 2,1-aminomutase: hemL (R2B67_20725).
5-Aminolevulinate <=> Porphobilinogen. 2 5-Aminolevulinate <=> Porphobilinogen + 2 H2O (R00036, EC 4.2.1.24). Catalysed by porphobilinogen synthase: hemB (R2B67_20590).
Porphobilinogen <=> Hydroxymethylbilane. 4 Porphobilinogen + H2O <=> Hydroxymethylbilane + 4 Ammonia (R00084, EC 2.5.1.61). Catalysed by hydroxymethylbilane synthase: hemC (R2B67_20580), hemC (R2B67_21685).
Hydroxymethylbilane <=> Uroporphyrinogen III. Hydroxymethylbilane <=> Uroporphyrinogen III + H2O (R03165, EC 4.2.1.75). Catalysed by uroporphyrinogen-III synthase: R2B67_22975; uroporphyrinogen III methyltransferase / synthase: R2B67_20585.
Uroporphyrinogen III <=> Precorrin 2. 2 S-Adenosyl-L-methionine + Uroporphyrinogen III <=> 2 S-Adenosyl-L-homocysteine + Precorrin 2 (R03194, EC 2.1.1.107). Catalysed by uroporphyrin-III C-methyltransferase / precorrin-2 dehydrogenase / sirohydrochlorin ferrochelatase: cobA (R2B67_30915); uroporphyrinogen III methyltransferase / synthase: R2B67_20585.
Precorrin 2 <=> Sirohydrochlorin. Precorrin 2 + NAD+ <=> Sirohydrochlorin + NADH + H+ (R03947, EC 1.3.1.76). Catalysed by uroporphyrin-III C-methyltransferase / precorrin-2 dehydrogenase / sirohydrochlorin ferrochelatase: cobA.
Isocitrate <=> Glyoxylate. Isocitrate <=> Succinate + Glyoxylate (R00479, EC 4.1.3.1). Catalysed by isocitrate/methylisocitrate lyase: aceA.
3-Phospho-D-glycerate <=> 3-Phosphonooxypyruvate. 3-Phospho-D-glycerate + NAD+ <=> 3-Phosphonooxypyruvate + NADH + H+ (R01513, EC 1.1.1.95). Catalysed by D-3-phosphoglycerate dehydrogenase / 2-oxoglutarate reductase: serA (R2B67_08820).
D-Fructose 6-phosphate <=> D-Erythrose 4-phosphate. D-Fructose 6-phosphate + Orthophosphate <=> Acetyl phosphate + D-Erythrose 4-phosphate + H2O (R00761, EC 4.1.2.22). Catalysed by xylulose-5-phosphate/fructose-6-phosphate phosphoketolase: R2B67_34990.
D-Fructose 6-phosphate <=> D-Fructose 1,6-bisphosphate. Diphosphate + D-Fructose 6-phosphate <=> Orthophosphate + D-Fructose 1,6-bisphosphate (R00764, EC 2.7.1.90). Catalysed by ATP-dependent phosphofructokinase / diphosphate-dependent phosphofructokinase: R2B67_09460, R2B67_32400.
D-Ribose 5-phosphate <=> 5-Phospho-alpha-D-ribose 1-diphosphate. ATP + D-Ribose 5-phosphate <=> AMP + 5-Phospho-alpha-D-ribose 1-diphosphate (R01049, EC 2.7.6.1). Catalysed by ribose-phosphate pyrophosphokinase: R2B67_21965.
L-Serine <=> O-Acetyl-L-serine. L-Serine + Acetyl-CoA <=> O-Acetyl-L-serine + CoA (R00586, EC 2.3.1.30). Catalysed by serine O-acetyltransferase: epsC (R2B67_31540), R2B67_35760.
Hydrogen sulfide + O-Acetyl-L-serine <=> Acetate + L-Cysteine. O-Acetyl-L-serine + Hydrogen sulfide <=> L-Cysteine + Acetate (R00897, EC 2.5.1.47). Catalysed by cysteine synthase: cysK (R2B67_31545), R2B67_32020, R2B67_33715.
L-Serine <=> 5,10-Methylenetetrahydromethanopterin. L-Serine + 5,6,7,8-Tetrahydromethanopterin <=> 5,10-Methylenetetrahydromethanopterin + Glycine + H2O (R09099, EC 2.1.2.1). Catalysed by glycine hydroxymethyltransferase: glyA.
2-Phospho-D-glycerate <=> 3-Phospho-D-glycerate (R01518, EC 5.4.2.11). Catalysed by 2,3-bisphosphoglycerate-dependent phosphoglycerate mutase: R2B67_15970.
alpha-D-Glucose 6-phosphate <=> beta-D-Fructose 6-phosphate (R02740, EC 5.3.1.9). Catalysed by glucose-6-phosphate isomerase: pgi.
Homogentisate <=> 4-Maleylacetoacetate. Homogentisate + Oxygen <=> 4-Maleylacetoacetate (R02519, EC 1.13.11.5). Catalysed by homogentisate 1,2-dioxygenase: hmgA (R2B67_30050).
Maleylpyruvate <=> 3-Fumarylpyruvate (R03868, EC 5.2.1.4). Catalysed by maleylpyruvate isomerase: R2B67_28795.
4-Hydroxybenzoate <=> Phenol. 4-Hydroxybenzoate <=> Phenol + CO2 (R01238, EC 4.1.1.61). Catalysed by flavin prenyltransferase: R2B67_20790.
3-Hydroxybenzoate <=> 2,5-Dihydroxybenzoate. 3-Hydroxybenzoate + Oxygen + NADH + H+ <=> 2,5-Dihydroxybenzoate + NAD+ + H2O (R02589, EC 1.14.13.24). Catalysed by 3-hydroxybenzoate 6-monooxygenase: R2B67_04390.
S-(Hydroxymethyl)glutathione <=> S-Formylglutathione. S-(Hydroxymethyl)glutathione + NAD+ <=> S-Formylglutathione + NADH + H+ (R06983, EC 1.1.1.284). Catalysed by S-(hydroxymethyl)glutathione dehydrogenase / alcohol dehydrogenase: R2B67_26970, R2B67_30085.
D-Gluconic acid <=> 6-Phospho-D-gluconate. ATP + D-Gluconic acid <=> ADP + 6-Phospho-D-gluconate (R01737, EC 2.7.1.12). Catalysed by gluconokinase: R2B67_30260.
L-Aspartate 4-semialdehyde <=> (2S,4S)-4-Hydroxy-2,3,4,5-tetrahydrodipicolinate. L-Aspartate 4-semialdehyde + Pyruvate <=> (2S,4S)-4-Hydroxy-2,3,4,5-tetrahydrodipicolinate + H2O (R10147, EC 4.3.3.7). Catalysed by 4-hydroxy-tetrahydrodipicolinate synthase: dapA (R2B67_07685), dapA (R2B67_29015).
L-2,4-Diaminobutanoate <=> 1,3-Diaminopropane. L-2,4-Diaminobutanoate <=> 1,3-Diaminopropane + CO2 (R07650, EC 4.1.1.86). Catalysed by L-2,4-diaminobutyrate decarboxylase: R2B67_04685, R2B67_23980.
Ectoine <=> 5-Hydroxyectoine. Ectoine + 2-Oxoglutarate + Oxygen <=> 5-Hydroxyectoine + Succinate + CO2 (R08050, EC 1.14.11.55). Catalysed by ectoine hydroxylase: thpD (R2B67_29180).
3-Hydroxypimeloyl-CoA <=> 3-Oxopimeloyl-CoA. 3-Hydroxypimeloyl-CoA + NAD+ <=> 3-Oxopimeloyl-CoA + NADH + H+ (R05305, EC 1.1.1.35). Catalysed by 3-hydroxyacyl-CoA dehydrogenase / enoyl-CoA hydratase / 3-hydroxybutyryl-CoA epimerase: R2B67_03465.
3-Oxopimeloyl-CoA <=> Glutaryl-CoA. 3-Oxopimeloyl-CoA + CoA <=> Glutaryl-CoA + Acetyl-CoA (R05586, EC 2.3.1.16). Catalysed by acetyl-CoA acyltransferase: R2B67_06075.
Xanthine <=> Urate. Xanthine + NAD+ + H2O <=> Urate + NADH + H+ (R02103, EC 1.17.1.4). Catalysed by xanthine dehydrogenase YagR molybdenum-binding subunit: R2B67_02725, R2B67_34975; xanthine dehydrogenase YagS FAD-binding subunit: R2B67_02730, R2B67_34970; xanthine dehydrogenase YagT iron-sulfur-binding subunit: R2B67_02735, R2B67_34965.
Urate <=> 5-Hydroxyisourate. Urate + Oxygen + H2O <=> 5-Hydroxyisourate + Hydrogen peroxide (R02106, EC 1.7.3.3). Catalysed by urate oxidase: pucL (R2B67_05120).
5-Hydroxyisourate <=> 5-Hydroxy-2-oxo-4-ureido-2,5-dihydro-1H-imidazole-5-carboxylate. 5-Hydroxyisourate + H2O <=> 5-Hydroxy-2-oxo-4-ureido-2,5-dihydro-1H-imidazole-5-carboxylate (R06601, EC 3.5.2.17). Catalysed by 5-hydroxyisourate hydrolase: uraH (R2B67_05125).
5-Hydroxy-2-oxo-4-ureido-2,5-dihydro-1H-imidazole-5-carboxylate <=> (S)-Allantoin. 5-Hydroxy-2-oxo-4-ureido-2,5-dihydro-1H-imidazole-5-carboxylate <=> (S)-Allantoin + CO2 (R06604, EC 4.1.1.97). Catalysed by 2-oxo-4-hydroxy-4-carboxy-5-ureidoimidazoline decarboxylase: uraD (R2B67_05130), R2B67_12660.
(S)-Allantoin <=> Allantoate. (S)-Allantoin + H2O <=> Allantoate (R02425, EC 3.5.2.5). Catalysed by allantoinase: allB (R2B67_05015).
Allantoate <=> (S)-Ureidoglycolate + Urea. Allantoate + H2O <=> (S)-Ureidoglycolate + Urea (R02422, EC 3.5.3.4). Catalysed by allantoicase: alc (R2B67_05010), alc (R2B67_25015).
Urea <=> HCO3- + Ammonia. Urea + 2 H2O <=> HCO3- + 2 Ammonia (R13420, EC 3.5.1.5). Catalysed by urease subunit alpha: R2B67_32355, R2B67_32855; urease subunit beta: R2B67_32350; urease subunit gamma: R2B67_32345; urease subunit gamma/beta: ureA (R2B67_32850).
Ammonia <=> L-Glutamine. ATP + L-Glutamate + Ammonia <=> ADP + Orthophosphate + L-Glutamine (R00253, EC 6.3.1.2). Catalysed by glutamine synthetase: glnA (R2B67_27270), glnII (R2B67_27485), glnA (R2B67_27555), R2B67_33325.
1,3,7-Trimethyluric acid <=> 3,6,8-Trimethylallantoin. 1,3,7-Trimethyluric acid + Oxygen + 2 H2O <=> 3,6,8-Trimethylallantoin + CO2 + Hydrogen peroxide (R07981, EC 1.7.3.3). Catalysed by urate oxidase: pucL.
Acrylic acid <=> Propenoyl-CoA. Acetyl-CoA + Acrylic acid <=> Acetate + Propenoyl-CoA (R05509, EC 2.8.3.12). Catalysed by glutaconate CoA-transferase, subunit A: R2B67_05495; glutaconate CoA-transferase, subunit B: R2B67_05500.
Acrylic acid <=> Acrylamide. Acrylic acid + Ammonia <=> Acrylamide + H2O (R05551, EC 3.5.1.4). Catalysed by amidase: R2B67_04780, R2B67_16350.
O-Succinyl-L-homoserine + Hydrogen sulfide <=> L-Homocysteine + Succinate (R01288, EC 2.5.1.48). Catalysed by cystathionine gamma-synthase: R2B67_12180.
Anthranilate <=> Anthraniloyl-CoA. ATP + Anthranilate + CoA <=> AMP + Diphosphate + Anthraniloyl-CoA (R00982, EC 6.2.1.32). Catalysed by 2-aminobenzoate-CoA ligase: R2B67_06495.
Anthraniloyl-CoA <=> 2-Amino-5-oxocyclohex-1-enecarbonyl-CoA. Anthraniloyl-CoA + Oxygen + 2 NADH + 2 H+ <=> 2-Amino-5-oxocyclohex-1-enecarbonyl-CoA + H2O + 2 NAD+ (R03998, EC 1.14.13.40). Catalysed by anthraniloyl-CoA monooxygenase: R2B67_06520.
Anthraniloyl-CoA <=> 2-Amino-5-oxocyclohex-1-enecarbonyl-CoA. Anthraniloyl-CoA + Oxygen + 2 NADPH + 2 H+ <=> 2-Amino-5-oxocyclohex-1-enecarbonyl-CoA + H2O + 2 NADP+ (R03999, EC 1.14.13.40). Catalysed by anthraniloyl-CoA monooxygenase: R2B67_06520.
Thiosulfate <=> Sulfite. Thiosulfate + Cyanide ion <=> Sulfite + Thiocyanate (R01931, EC 2.8.1.1). Catalysed by thiosulfate/3-mercaptopyruvate sulfurtransferase: R2B67_07155, R2B67_16195.
D-Glucose 1-phosphate <=> UDP-glucose. UTP + D-Glucose 1-phosphate <=> Diphosphate + UDP-glucose (R00289, EC 2.7.7.9). Catalysed by UTP--glucose-1-phosphate uridylyltransferase: galU (R2B67_21440).
UDP-glucose <=> UDP-glucuronate. UDP-glucose + H2O + 2 NAD+ <=> UDP-glucuronate + 2 NADH + 2 H+ (R00286, EC 1.1.1.22). Catalysed by UDPglucose 6-dehydrogenase: R2B67_18605, R2B67_22495.
O-Phospho-L-serine <=> L-Serine. O-Phospho-L-serine + H2O <=> L-Serine + Orthophosphate (R00582, EC 3.1.3.3). Catalysed by phosphoserine phosphatase: serB (R2B67_29460).
(R)-Lactate <=> Pyruvate. (R)-Lactate + NAD+ <=> Pyruvate + NADH + H+ (R00704, EC 1.1.1.28). Catalysed by D-lactate dehydrogenase: R2B67_27925.
Ethanol <=> Acetaldehyde. Ethanol + NADP+ <=> Acetaldehyde + NADPH + H+ (R00746, EC 1.1.1.2). Catalysed by alcohol dehydrogenase (NADP+): R2B67_35440.
Ethanol <=> Acetaldehyde. Ethanol + NAD+ <=> Acetaldehyde + NADH + H+ (R00754, EC 1.1.1.1). Catalysed by S-(hydroxymethyl)glutathione dehydrogenase / alcohol dehydrogenase: R2B67_26970, R2B67_30085; alcohol dehydrogenase, propanol-preferring: R2B67_34315.
D-Fructose 1-phosphate <=> Glycerone phosphate. D-Fructose 1-phosphate <=> Glycerone phosphate + D-Glyceraldehyde (R02568, EC 4.1.2.13). Catalysed by fructose-bisphosphate aldolase, class II: R2B67_00575, fbaA.
alpha-D-Glucose <=> beta-D-Glucose (R01602, EC 5.1.3.3). Catalysed by aldose 1-epimerase: R2B67_19250, R2B67_34080.
beta-D-Glucose <=> beta-D-Glucose 6-phosphate. ATP + beta-D-Glucose <=> ADP + beta-D-Glucose 6-phosphate (R01600, EC 2.7.1.2). Catalysed by glucokinase: R2B67_04930, R2B67_15725, R2B67_27890, R2B67_33625.
beta-D-Glucose <=> beta-D-Glucose 6-phosphate. Polyphosphate + beta-D-Glucose <=> Polyphosphate + beta-D-Glucose 6-phosphate (R02187, EC 2.7.1.63). Catalysed by polyphosphate glucokinase: R2B67_11545.
alpha-D-Glucose <=> alpha-D-Glucose 6-phosphate. ATP + alpha-D-Glucose <=> ADP + alpha-D-Glucose 6-phosphate (R01786, EC 2.7.1.2). Catalysed by glucokinase: R2B67_04930, R2B67_15725, R2B67_27890, R2B67_33625.
alpha-D-Glucose <=> alpha-D-Glucose 6-phosphate. Polyphosphate + alpha-D-Glucose <=> Polyphosphate + alpha-D-Glucose 6-phosphate (R02189, EC 2.7.1.63). Catalysed by polyphosphate glucokinase: R2B67_11545.
D-Glucose 1-phosphate <=> alpha-D-Glucose 6-phosphate (R00959, EC 5.4.2.2). Catalysed by phosphoglucomutase: pgm (R2B67_34770).
Butanal <=> Butanoyl-CoA. Butanal + CoA + NAD+ <=> Butanoyl-CoA + NADH + H+ (R01172, EC 1.2.1.10). Catalysed by acetaldehyde dehydrogenase: R2B67_01910.
Butanoyl-CoA <=> Crotonoyl-CoA. Butanoyl-CoA + NADP+ <=> Crotonoyl-CoA + NADPH + H+ (R09738, EC 1.3.1.86). Catalysed by crotonyl-CoA reductase: ccrA (R2B67_04490).
myo-Inositol <=> 2,4,6/3,5-Pentahydroxycyclohexanone. myo-Inositol + NAD+ <=> 2,4,6/3,5-Pentahydroxycyclohexanone + NADH + H+ (R01183, EC 1.1.1.18). Catalysed by myo-inositol 2-dehydrogenase / D-chiro-inositol 1-dehydrogenase: R2B67_04955.
2,4,6/3,5-Pentahydroxycyclohexanone <=> 3D-3,5/4-Trihydroxycyclohexane-1,2-dione. 2,4,6/3,5-Pentahydroxycyclohexanone <=> 3D-3,5/4-Trihydroxycyclohexane-1,2-dione + H2O (R02782, EC 4.2.1.44). Catalysed by inosose dehydratase: R2B67_24525.
3D-3,5/4-Trihydroxycyclohexane-1,2-dione <=> 5-Deoxy-D-glucuronate. 3D-3,5/4-Trihydroxycyclohexane-1,2-dione + H2O <=> 5-Deoxy-D-glucuronate (R08603, EC 3.7.1.22). Catalysed by 3D-(3,5/4)-trihydroxycyclohexane-1,2-dione acylhydrolase (decyclizing): iolD (R2B67_24545).
5-Deoxy-D-glucuronate <=> 2-Deoxy-5-keto-D-gluconic acid (R08503, EC 5.3.1.30). Catalysed by 5-deoxy-glucuronate isomerase: iolB (R2B67_24540).
2-Deoxy-5-keto-D-gluconic acid <=> 2-Deoxy-5-keto-D-gluconic acid 6-phosphate. 2-Deoxy-5-keto-D-gluconic acid + ATP <=> 2-Deoxy-5-keto-D-gluconic acid 6-phosphate + ADP (R05661, EC 2.7.1.92). Catalysed by 5-dehydro-2-deoxygluconokinase: iolC (R2B67_24530).
Benzoyl phosphate <=> Benzoate. Benzoyl phosphate + H2O <=> Benzoate + Orthophosphate (R01421, EC 3.6.1.7). Catalysed by acylphosphatase: R2B67_08280.
Cholesterol <=> Cholest-4-en-3-one. Cholesterol + Oxygen <=> Cholest-4-en-3-one + Hydrogen peroxide (R01459, EC 1.1.3.6). Catalysed by cholesterol oxidase: R2B67_01350, R2B67_12985.
Cholest-4-en-3-one <=> Delta4-Dafachronic acid. Cholest-4-en-3-one + 6 Reduced ferredoxin + 6 H+ + 3 Oxygen <=> Delta4-Dafachronic acid + 6 Oxidized ferredoxin + 4 H2O (R11357, EC 1.14.15.29). Catalysed by cholest-4-en-3-one 26-monooxygenase: R2B67_26820.
Delta4-Dafachronic acid <=> (25S)-3-Oxocholest-4-en-26-oyl-CoA. ATP + Delta4-Dafachronic acid + CoA <=> AMP + Diphosphate + (25S)-3-Oxocholest-4-en-26-oyl-CoA (R10770, EC 6.2.1.42). Catalysed by 3-oxocholest-4-en-26-oate---CoA ligase: R2B67_35155.
(25S)-3-Oxocholest-4-en-26-oyl-CoA <=> 3-Oxocholest-4,24-dien-26-oyl-CoA. (25S)-3-Oxocholest-4-en-26-oyl-CoA + Acceptor <=> 3-Oxocholest-4,24-dien-26-oyl-CoA + Reduced acceptor (R13463, EC 1.3.99.-). Catalysed by 3-oxocholest-4-en-26-oyl-CoA dehydrogenase alpha subunit: R2B67_17445, R2B67_35035; 3-oxocholest-4-en-26-oyl-CoA dehydrogenase beta subunit: R2B67_17435, R2B67_18185.
(25R)-3-Oxocholest-4-en-26-oate <=> (25R)-3-Oxocholest-4-en-26-oyl-CoA. (25R)-3-Oxocholest-4-en-26-oate + ATP + CoA <=> (25R)-3-Oxocholest-4-en-26-oyl-CoA + AMP + Diphosphate (R13461, EC 6.2.1.42). Catalysed by 3-oxocholest-4-en-26-oate---CoA ligase: R2B67_35155.
Pyridoxine <=> Pyridoxal. Pyridoxine + NADP+ <=> Pyridoxal + NADPH + H+ (R01708, EC 1.1.1.65). Catalysed by pyridoxine 4-dehydrogenase: R2B67_18865.
Pyridoxamine <=> Pyridoxal. Pyridoxamine + H2O + Oxygen <=> Pyridoxal + Ammonia + Hydrogen peroxide (R01710, EC 1.4.3.5). Catalysed by pyridoxamine 5'-phosphate oxidase: R2B67_14200, pdxH (R2B67_14545).
Pyridoxine <=> Pyridoxal. Pyridoxine + Oxygen <=> Pyridoxal + Hydrogen peroxide (R01711, EC 1.4.3.5). Catalysed by pyridoxamine 5'-phosphate oxidase: R2B67_14200, pdxH.
L-Homoserine <=> O-Phospho-L-homoserine. ATP + L-Homoserine <=> ADP + O-Phospho-L-homoserine (R01771, EC 2.7.1.39). Catalysed by homoserine kinase: thrB (R2B67_09835).
O-Phospho-L-homoserine <=> L-Threonine. O-Phospho-L-homoserine + H2O <=> L-Threonine + Orthophosphate (R01466, EC 4.2.3.1). Catalysed by threonine synthase: thrC (R2B67_09840), R2B67_11440, thrC (R2B67_15695).
L-Threonine <=> Glycine. L-Threonine <=> Glycine + Acetaldehyde (R00751, EC 4.1.2.48). Catalysed by threonine aldolase: R2B67_33565.
L-Homoserine <=> L-Aspartate 4-semialdehyde. L-Homoserine + NAD+ <=> L-Aspartate 4-semialdehyde + NADH + H+ (R01773, EC 1.1.1.3). Catalysed by homoserine dehydrogenase: R2B67_09845.
L-Homoserine <=> L-Aspartate 4-semialdehyde. L-Homoserine + NADP+ <=> L-Aspartate 4-semialdehyde + NADPH + H+ (R01775, EC 1.1.1.3). Catalysed by homoserine dehydrogenase: R2B67_09845.
L-Homoserine <=> O-Succinyl-L-homoserine. Succinyl-CoA + L-Homoserine <=> CoA + O-Succinyl-L-homoserine (R01777, EC 2.3.1.46). Catalysed by homoserine O-acetyltransferase/O-succinyltransferase: R2B67_06445.
Links 3-Hydroxy-5,9,17-trioxo-4,5:9,10-disecoandrosta-1(10),2-dien-4-oate and 3-[(3aS,4S,7aS)-7a-Methyl-1,5-dioxo-octahydro-1H-inden-4-yl]propanoate. 3-Hydroxy-5,9,17-trioxo-4,5:9,10-disecoandrosta-1(10),2-dien-4-oate + H2O <=> 3-[(3aS,4S,7aS)-7a-Methyl-1,5-dioxo-octahydro-1H-inden-4-yl]propanoate + (2Z,4Z)-2-Hydroxyhexa-2,4-dienoate (R09883, EC 3.7.1.17). Catalysed by 4,5:9,10-diseco-3-hydroxy-5,9,17-trioxoandrosta-1(10),2-diene-4-oate hydrolase: R2B67_01940.
3-[(3aS,4S,7aS)-7a-Methyl-1,5-dioxo-octahydro-1H-inden-4-yl]propanoate <=> 3-[(3aS,4S,7aS)-7a-Methyl-1,5-dioxo-octahydro-1H-inden-4-yl]propanoyl-CoA. ATP + 3-[(3aS,4S,7aS)-7a-Methyl-1,5-dioxo-octahydro-1H-inden-4-yl]propanoate + CoA <=> AMP + Diphosphate + 3-[(3aS,4S,7aS)-7a-Methyl-1,5-dioxo-octahydro-1H-inden-4-yl]propanoyl-CoA (R10769, EC 6.2.1.41). Catalysed by HIP---CoA ligase: R2B67_14140.
4-Hydroxyphenylacetate <=> 3,4-Dihydroxyphenylacetate. 4-Hydroxyphenylacetate + Oxygen + NADH + H+ <=> 3,4-Dihydroxyphenylacetate + NAD+ + H2O (R02698, EC 1.14.14.9). Catalysed by anthranilate 3-monooxygenase (FAD) / 4-hydroxyphenylacetate 3-monooxygenase: R2B67_12015.
N-Succinyl-LL-2,6-diaminoheptanedioate <=> LL-2,6-Diaminoheptanedioate. N-Succinyl-LL-2,6-diaminoheptanedioate + H2O <=> Succinate + LL-2,6-Diaminoheptanedioate (R02734, EC 3.5.1.18). Catalysed by succinyl-diaminopimelate desuccinylase: dapE (R2B67_10990).
LL-2,6-Diaminoheptanedioate <=> meso-2,6-Diaminoheptanedioate (R02735, EC 5.1.1.7). Catalysed by diaminopimelate epimerase: dapF (R2B67_07415).
meso-2,6-Diaminoheptanedioate <=> L-Lysine. meso-2,6-Diaminoheptanedioate <=> L-Lysine + CO2 (R00451, EC 4.1.1.20). Catalysed by diaminopimelate decarboxylase: R2B67_02630, lysA (R2B67_09850), lysA (R2B67_32765).
L-Fuculose 1-phosphate <=> (S)-Lactaldehyde + Glycerone phosphate. L-Fuculose 1-phosphate <=> Glycerone phosphate + (S)-Lactaldehyde (R02262, EC 4.1.2.17). Catalysed by L-fuculose-phosphate aldolase: R2B67_06280, R2B67_29260.
D-Fructose <=> D-Fructose 1-phosphate. Protein N(pi)-phospho-L-histidine + D-Fructose <=> Protein histidine + D-Fructose 1-phosphate (R03232, EC 2.7.1.202). Catalysed by fructose PTS system EIIBC or EIIC component: R2B67_35295.
2-Carboxy-2,5-dihydro-5-oxofuran-2-acetate <=> 2-Oxo-2,3-dihydrofuran-5-acetate. 2-Carboxy-2,5-dihydro-5-oxofuran-2-acetate <=> 2-Oxo-2,3-dihydrofuran-5-acetate + CO2 (R03470, EC 4.1.1.44). Catalysed by 3-oxoadipate enol-lactonase / 4-carboxymuconolactone decarboxylase: R2B67_04920.
D-Allose 6-phosphate <=> D-Allulose 6-phosphate (R09030, EC 5.3.1.6). Catalysed by ribose 5-phosphate isomerase B: R2B67_25135.
3-Hydroxy-3-(4-methylpent-3-en-1-yl)glutaryl-CoA <=> 7-Methyl-3-oxo-6-octenoyl-CoA. 3-Hydroxy-3-(4-methylpent-3-en-1-yl)glutaryl-CoA <=> 7-Methyl-3-oxo-6-octenoyl-CoA + Acetate (R08090, EC 4.1.3.4). Catalysed by hydroxymethylglutaryl-CoA lyase: R2B67_24040.
7-Methyl-3-oxo-6-octenoyl-CoA <=> 5-Methylhex-4-enoyl-CoA + Acetyl-CoA. 7-Methyl-3-oxo-6-octenoyl-CoA + CoA <=> 5-Methylhex-4-enoyl-CoA + Acetyl-CoA (R08091, EC 2.3.1.16). Catalysed by acetyl-CoA acyltransferase: R2B67_06075.
(2E)-5-Methylhexa-2,4-dienoyl-CoA <=> 3-Hydroxy-5-methylhex-4-enoyl-CoA. (2E)-5-Methylhexa-2,4-dienoyl-CoA + H2O <=> 3-Hydroxy-5-methylhex-4-enoyl-CoA (R08093, EC 4.2.1.17). Catalysed by enoyl-CoA hydratase: R2B67_04725, R2B67_09275; 3-hydroxyacyl-CoA dehydrogenase / enoyl-CoA hydratase / 3-hydroxybutyryl-CoA epimerase: R2B67_03465.
3-Hydroxy-5-methylhex-4-enoyl-CoA <=> 5-Methyl-3-oxo-4-hexenoyl-CoA. 3-Hydroxy-5-methylhex-4-enoyl-CoA + NAD+ <=> 5-Methyl-3-oxo-4-hexenoyl-CoA + NADH + H+ (R08094, EC 1.1.1.35). Catalysed by 3-hydroxyacyl-CoA dehydrogenase / enoyl-CoA hydratase / 3-hydroxybutyryl-CoA epimerase: R2B67_03465.
5-Methyl-3-oxo-4-hexenoyl-CoA <=> 3-Methylcrotonyl-CoA. 5-Methyl-3-oxo-4-hexenoyl-CoA + CoA <=> 3-Methylcrotonyl-CoA + Acetyl-CoA (R08095, EC 2.3.1.16). Catalysed by acetyl-CoA acyltransferase: R2B67_06075.
O-Phospho-L-serine <=> 3-Phosphonooxypyruvate. O-Phospho-L-serine + 2-Oxoglutarate <=> 3-Phosphonooxypyruvate + L-Glutamate (R04173, EC 2.6.1.52). Catalysed by phosphoserine aminotransferase: serC (R2B67_14765).
2,3,4,5-Tetrahydrodipicolinate <=> (2S,4S)-4-Hydroxy-2,3,4,5-tetrahydrodipicolinate. 2,3,4,5-Tetrahydrodipicolinate + NAD+ + H2O <=> (2S,4S)-4-Hydroxy-2,3,4,5-tetrahydrodipicolinate + NADH + H+ (R04198, EC 1.17.1.8). Catalysed by 4-hydroxy-tetrahydrodipicolinate reductase: dapB (R2B67_07710).
2,3,4,5-Tetrahydrodipicolinate <=> (2S,4S)-4-Hydroxy-2,3,4,5-tetrahydrodipicolinate. 2,3,4,5-Tetrahydrodipicolinate + NADP+ + H2O <=> (2S,4S)-4-Hydroxy-2,3,4,5-tetrahydrodipicolinate + NADPH + H+ (R04199, EC 1.17.1.8). Catalysed by 4-hydroxy-tetrahydrodipicolinate reductase: dapB.
Protoanemonin <=> cis-Acetylacrylate. Protoanemonin + H2O <=> cis-Acetylacrylate (R05510, EC 3.1.1.45). Catalysed by carboxymethylenebutenolidase: R2B67_11380.
2,3,4,5-Tetrahydrodipicolinate <=> N-Succinyl-2-L-amino-6-oxoheptanedioate. Succinyl-CoA + 2,3,4,5-Tetrahydrodipicolinate + H2O <=> CoA + N-Succinyl-2-L-amino-6-oxoheptanedioate (R04365, EC 2.3.1.117). Catalysed by 2,3,4,5-tetrahydropyridine-2,6-dicarboxylate N-succinyltransferase: dapD (R2B67_29010).
N-Succinyl-LL-2,6-diaminoheptanedioate <=> N-Succinyl-2-L-amino-6-oxoheptanedioate. N-Succinyl-LL-2,6-diaminoheptanedioate + 2-Oxoglutarate <=> N-Succinyl-2-L-amino-6-oxoheptanedioate + L-Glutamate (R04475, EC 2.6.1.17). Catalysed by acetylornithine/N-succinyldiaminopimelate aminotransferase: R2B67_30800; N-succinyldiaminopimelate aminotransferase: R2B67_19225.
cis-4-Carboxymethylenebut-2-en-4-olide <=> 2-Maleylacetate. cis-4-Carboxymethylenebut-2-en-4-olide + H2O <=> 2-Maleylacetate (R03893, EC 3.1.1.45). Catalysed by carboxymethylenebutenolidase: R2B67_11380.
Chloroacetaldehyde <=> Chloroacetic acid. Chloroacetaldehyde + NAD+ + H2O <=> Chloroacetic acid + NADH + H+ (R05286, EC 1.2.1.3). Catalysed by aldehyde dehydrogenase (NAD+): R2B67_12420, R2B67_20125, R2B67_20765, R2B67_26860, R2B67_30080, R2B67_31365.
Chloroacetic acid <=> Glycolate. Chloroacetic acid + H2O <=> Glycolate + Hydrochloric acid (R05287, EC 3.8.1.2, 3.8.1.3). Catalysed by 2-haloacid dehalogenase: R2B67_06260; haloacetate dehalogenase: R2B67_35685.
trans-3-Chloro-2-propene-1-ol <=> trans-3-Chloroallyl aldehyde. trans-3-Chloro-2-propene-1-ol + NAD+ <=> trans-3-Chloroallyl aldehyde + NADH + H+ (R05233, EC 1.1.1.1). Catalysed by S-(hydroxymethyl)glutathione dehydrogenase / alcohol dehydrogenase: R2B67_26970, R2B67_30085; alcohol dehydrogenase, propanol-preferring: R2B67_34315.
trans-3-Chloroallyl aldehyde <=> trans-3-Chloroacrylic acid. trans-3-Chloroallyl aldehyde + H2O <=> trans-3-Chloroacrylic acid + 2 H+ (R05237, EC 1.2.1.3). Catalysed by aldehyde dehydrogenase (NAD+): R2B67_12420, R2B67_20125, R2B67_20765, R2B67_26860, R2B67_30080, R2B67_31365.
cis-3-Chloro-2-propene-1-ol <=> cis-3-Chloroallyl aldehyde. cis-3-Chloro-2-propene-1-ol + NAD+ <=> cis-3-Chloroallyl aldehyde + NADH + H+ (R05234, EC 1.1.1.1). Catalysed by S-(hydroxymethyl)glutathione dehydrogenase / alcohol dehydrogenase: R2B67_26970, R2B67_30085; alcohol dehydrogenase, propanol-preferring: R2B67_34315.
cis-3-Chloroallyl aldehyde <=> cis-3-Chloroacrylic acid. cis-3-Chloroallyl aldehyde + H2O <=> cis-3-Chloroacrylic acid + 2 H+ (R05238, EC 1.2.1.3). Catalysed by aldehyde dehydrogenase (NAD+): R2B67_12420, R2B67_20125, R2B67_20765, R2B67_26860, R2B67_30080, R2B67_31365.
Benzoylacetyl-CoA <=> Benzoyl-CoA. Benzoylacetyl-CoA + CoA <=> Benzoyl-CoA + Acetyl-CoA (R05506, EC 2.3.1.16). Catalysed by acetyl-CoA acyltransferase: R2B67_06075.
3-(3-Hydroxyphenyl)propanoic acid <=> 3-(2,3-Dihydroxyphenyl)propanoate. 3-(3-Hydroxyphenyl)propanoic acid + Oxygen + NADH + H+ <=> 3-(2,3-Dihydroxyphenyl)propanoate + H2O + NAD+ (R06786, EC 1.14.13.127). Catalysed by 3-(3-hydroxy-phenyl)propionate hydroxylase: R2B67_01945, R2B67_07480.
Phenylpropanoate <=> cis-3-(Carboxy-ethyl)-3,5-cyclo-hexadiene-1,2-diol. Phenylpropanoate + Oxygen + NADH + H+ <=> cis-3-(Carboxy-ethyl)-3,5-cyclo-hexadiene-1,2-diol + NAD+ (R06782, EC 1.14.12.19). Catalysed by 3-phenylpropionate/trans-cinnamate dioxygenase ferredoxin reductase component: R2B67_26035, R2B67_27985; 3-phenylpropionate/trans-cinnamate dioxygenase ferredoxin component: R2B67_28960.
cis-2-Chloro-4-carboxymethylenebut-2-en-1,4-olide <=> 2-Chloromaleylacetate. cis-2-Chloro-4-carboxymethylenebut-2-en-1,4-olide + H2O <=> 2-Chloromaleylacetate (R05511, EC 3.1.1.45). Catalysed by carboxymethylenebutenolidase: R2B67_11380.
trans-4-Carboxymethylenebut-2-en-4-olide <=> 2-Maleylacetate. trans-4-Carboxymethylenebut-2-en-4-olide + H2O <=> 2-Maleylacetate (R06838, EC 3.1.1.45). Catalysed by carboxymethylenebutenolidase: R2B67_11380.
2,5-Dichloro-carboxymethylenebut-2-en-4-olide <=> 2,5-Dichloro-4-oxohex-2-enedioate. 2,5-Dichloro-carboxymethylenebut-2-en-4-olide + H2O <=> 2,5-Dichloro-4-oxohex-2-enedioate (R06835, EC 3.1.1.45). Catalysed by carboxymethylenebutenolidase: R2B67_11380.
1-Hydroxymethylnaphthalene <=> 1-Naphthaldehyde. 1-Hydroxymethylnaphthalene + NAD+ <=> 1-Naphthaldehyde + NADH + H+ (R06917, EC 1.1.1.1). Catalysed by S-(hydroxymethyl)glutathione dehydrogenase / alcohol dehydrogenase: R2B67_26970, R2B67_30085; alcohol dehydrogenase, propanol-preferring: R2B67_34315.
(2-Naphthyl)methanol <=> 2-Naphthaldehyde. (2-Naphthyl)methanol + NAD+ <=> 2-Naphthaldehyde + NADH + H+ (R06927, EC 1.1.1.1). Catalysed by S-(hydroxymethyl)glutathione dehydrogenase / alcohol dehydrogenase: R2B67_26970, R2B67_30085; alcohol dehydrogenase, propanol-preferring: R2B67_34315.
2-Phenylacetamide <=> Phenylacetic acid. 2-Phenylacetamide + H2O <=> Phenylacetic acid + Ammonia (R02540, EC 3.5.1.4). Catalysed by amidase: R2B67_04780, R2B67_16350.
Benzamide <=> Benzoate. Benzamide + H2O <=> Benzoate + Ammonia (R05590, EC 3.5.1.4). Catalysed by amidase: R2B67_04780, R2B67_16350.
Trinitrotoluene <=> 4-Hydroxylamino-2,6-dinitrotoluene. Trinitrotoluene + 2 NADPH + 2 H+ <=> 4-Hydroxylamino-2,6-dinitrotoluene + 2 NADP+ + H2O (R08014, EC 1.-.-.-). Catalysed by N-ethylmaleimide reductase: R2B67_16255, R2B67_18990, R2B67_29170.
Trinitrotoluene <=> 4-Hydroxylamino-2,6-dinitrotoluene. Trinitrotoluene + 2 NADH + 2 H+ <=> 4-Hydroxylamino-2,6-dinitrotoluene + 2 NAD+ + H2O (R08017, EC 1.-.-.-). Catalysed by N-ethylmaleimide reductase: R2B67_16255, R2B67_18990, R2B67_29170.
Trinitrotoluene <=> 2-Hydroxylamino-4,6-dinitrotoluene. Trinitrotoluene + 2 NADH + 2 H+ <=> 2-Hydroxylamino-4,6-dinitrotoluene + 2 NAD+ + H2O (R08042, EC 1.-.-.-). Catalysed by N-ethylmaleimide reductase: R2B67_16255, R2B67_18990, R2B67_29170.
5-Fluoromuconolactone <=> 2-Maleylacetate. 5-Fluoromuconolactone + H2O <=> 2-Maleylacetate + Hydrofluoric acid (R08120, EC 3.1.1.45). Catalysed by carboxymethylenebutenolidase: R2B67_11380.
4-Fluoromuconolactone <=> 2-Maleylacetate. 4-Fluoromuconolactone + H2O <=> 2-Maleylacetate + Hydrofluoric acid (R08121, EC 3.1.1.45). Catalysed by carboxymethylenebutenolidase: R2B67_11380.
2,3,5-Trichlorodienelactone <=> 2,3,5-Trichloromaleylacetate. 2,3,5-Trichlorodienelactone + H2O <=> 2,3,5-Trichloromaleylacetate (R09136, EC 3.1.1.45). Catalysed by carboxymethylenebutenolidase: R2B67_11380.
3-Chloro-2-methyldienelactone <=> 3-Chloro-2-methylmaleylacetate. 3-Chloro-2-methyldienelactone + H2O <=> 3-Chloro-2-methylmaleylacetate (R09220, EC 3.1.1.45). Catalysed by carboxymethylenebutenolidase: R2B67_11380.
2-Chloro-5-methyl-cis-dienelactone <=> 2-Chloro-5-methylmaleylacetate. 2-Chloro-5-methyl-cis-dienelactone + H2O <=> 2-Chloro-5-methylmaleylacetate (R09222, EC 3.1.1.45). Catalysed by carboxymethylenebutenolidase: R2B67_11380.
1D-chiro-Inositol <=> 1-Keto-D-chiro-inositol. 1D-chiro-Inositol + NAD+ <=> 1-Keto-D-chiro-inositol + NADH + H+ (R09951, EC 1.1.1.369). Catalysed by myo-inositol 2-dehydrogenase / D-chiro-inositol 1-dehydrogenase: R2B67_04955.
Methanesulfonic acid <=> Sulfite. Methanesulfonic acid + Reduced FMN + Oxygen <=> FMN + Sulfite + H2O + Formaldehyde (R10206, EC 1.14.14.34, 1.14.14.5). Catalysed by FMN reductase: ssuE (R2B67_01775), R2B67_18520, ssuE (R2B67_29085); alkanesulfonate monooxygenase: R2B67_03550, R2B67_29095, R2B67_32550.
3,24-Dioxocholest-4-en-26-oyl-CoA <=> 3-Oxochol-4-en-24-oyl-CoA. 3,24-Dioxocholest-4-en-26-oyl-CoA + CoA <=> 3-Oxochol-4-en-24-oyl-CoA + Propanoyl-CoA (R13467, EC 2.3.1.16). Catalysed by acetyl-CoA acyltransferase: R2B67_06075.
3,22-Dioxochol-4-en-24-oyl-CoA <=> 3-Oxopregnene-20-carboxyl-CoA. 3,22-Dioxochol-4-en-24-oyl-CoA + CoA <=> 3-Oxopregnene-20-carboxyl-CoA + Acetyl-CoA (R13471, EC 2.3.1.16). Catalysed by acetyl-CoA acyltransferase: R2B67_06075.
3-Oxo-4,17-pregnadiene-20-carboxyl-CoA <=> 17-Hydroxy-3-oxo-4-pregnene-20-carboxyl-CoA. 3-Oxo-4,17-pregnadiene-20-carboxyl-CoA + H2O <=> 17-Hydroxy-3-oxo-4-pregnene-20-carboxyl-CoA (R13473, EC 4.2.1.-). Catalysed by 3-oxo-4,17-pregnadiene-20-carboxyl-CoA hydratase alpha subunit: R2B67_17440; 3-oxo-4,17-pregnadiene-20-carboxyl-CoA hydratase beta subunit: R2B67_17430.
17-Hydroxy-3-oxo-4-pregnene-20-carboxyl-CoA <=> Androstenedione. 17-Hydroxy-3-oxo-4-pregnene-20-carboxyl-CoA <=> Androstenedione + Propanoyl-CoA (R13474, EC 4.1.3.-). Catalysed by 17-hydroxy-3-oxo-4-pregnene-20-carboxyl-CoA lyase: R2B67_17425.
3-[(3aS,4S,5R,7aS)-5-Hydroxy-7a-methyl-1-oxooctahydro-1H-inden-4-yl]-3-oxopropanoyl-CoA <=> (3aS,4S,5R,7aS)-5-Hydroxy-7a-methyl-1-oxooctahydro-1H-indene-4-carboxyl-CoA + Acetyl-CoA. 3-[(3aS,4S,5R,7aS)-5-Hydroxy-7a-methyl-1-oxooctahydro-1H-inden-4-yl]-3-oxopropanoyl-CoA + CoA <=> (3aS,4S,5R,7aS)-5-Hydroxy-7a-methyl-1-oxooctahydro-1H-indene-4-carboxyl-CoA + Acetyl-CoA (R13479, EC 2.3.1.16). Catalysed by acetyl-CoA acyltransferase: R2B67_06075.
9-Carboxy-6-methyl-3,7-dioxononanoyl-CoA <=> 7-Carboxy-4-methyl-5-oxoheptanoyl-CoA. 9-Carboxy-6-methyl-3,7-dioxononanoyl-CoA + CoA <=> 7-Carboxy-4-methyl-5-oxoheptanoyl-CoA + Acetyl-CoA (R13483, EC 2.3.1.16). Catalysed by acetyl-CoA acyltransferase: R2B67_06075.

[Other genes on the map]
sfnG (R2B67_29075): dimethyl sulfone monooxygenase SfnG [K17228; EC 1.14.14.35]

[Modules complete in this genome]
Ectoine biosynthesis, aspartate => ectoine (M00033)
Pentose phosphate pathway (Pentose phosphate cycle) (M00004)
Pentose phosphate pathway, oxidative phase, glucose-6P => ribulose-5P (M00006)
Pentose phosphate pathway, non-oxidative phase, fructose-6P => ribose-5P (M00007)
Assimilatory sulfate reduction, sulfate => H2S (M00176)
Phosphate acetyltransferase-acetate kinase pathway, acetyl-CoA => acetate (M00579)
CAM (Crassulacean acid metabolism), dark (M00168)
Methylcitrate cycle (M00982)
